De Novo Triacylglycerol Biosynthesis TG(20:0/12:0/a-15:0) (SMP0033619, PW034521)

Organism: Homo sapiens
Category: Metabolite Pathway / Metabolic

Summary:
A triglyceride (TG, triacylglycerol, TAG, or triacylglyceride) is an ester derived from glycerol and three fatty acids. Triglycerides are the main constituents of body fat in humans and other animals, as well as vegetable fat. They are also present in the blood to enable the bidirectional transference of adipose fat and blood glucose from the liver, and are a major component of human skin oils. (Wikipedia) De novo biosynthesis of triglycerides is also known as the phosphatidic acid pathway, and it is mainly associated with the liver and adipose tissue. All membrane-localized enzymes are coloured dark green in the image. First, dihydroxyacetone phosphate (or glycerone phosphate) from glycolysis is used by the cytosolic enzyme glycerol-3-phosphate dehydrogenase [NAD(+)] to synthesize sn-glycerol 3-phosphate. Second, the mitochondrial outer membrane enzyme glycerol-3-phosphate acyltransferase esterifies an acyl-group to the sn-1 position of sn-glycerol 3-phosphate to form 1-acyl-sn-glycerol 3-phosphate (lysophosphatidic acid or LPA). The next three steps are localized to the endoplasmic reticulum membrane. The enzyme 1-acyl-sn-glycerol-3-phosphate acyltransferase converts LPA into phosphatidic acid (1,2-diacyl-sn-glycerol 3-phosphate) by esterifying an acyl-group to the sn-2 position of the glycerol backbone. Next, magnesium-dependent phosphatidate phosphatase catalyzes the conversion of phosphatidic acid into diacylglycerol. Last, the enzyme diacylglycerol O-acyltransferase synthesizes triacylglycerol from diacylglycerol and a fatty acyl-CoA.

Proteins:
Glycerol-3-phosphate acyltransferase 1, mitochondrial (GPAM, Q9HCL2); Glycerol-3-phosphate dehydrogenase [NAD(+)], cytoplasmic (GPD1, P21695); 1-acyl-sn-glycerol-3-phosphate acyltransferase alpha (AGPAT1, Q99943); Diacylglycerol O-acyltransferase 1 (DGAT1, O75907); Phosphatidate phosphatase LPIN1 (LPIN1, Q14693)

Metabolites:
Anteisopentadecanoyl-CoA; Coenzyme A; DG(20:0/12:0/0:0); Dihydroxyacetone phosphate; Eicosanoyl-CoA; Glycerol 3-phosphate; Hydrogen Ion; LPA(20:0/0:0); Lauroyl-CoA; NAD; NADH; PA(20:0/12:0); Phosphate; TG(20:0/12:0/a-15:0); Water

Steps:
1. NADH + Dihydroxyacetone phosphate + Hydrogen Ion => NAD + Glycerol 3-phosphate; enzyme: Glycerol-3-phosphate dehydrogenase [NAD(+)], cytoplasmic (GPD1)
2. Eicosanoyl-CoA + Glycerol 3-phosphate => Coenzyme A + LPA(20:0/0:0); enzyme: Glycerol-3-phosphate acyltransferase 1, mitochondrial (GPAM)
3. LPA(20:0/0:0) + Lauroyl-CoA => Coenzyme A + PA(20:0/12:0); enzyme: 1-acyl-sn-glycerol-3-phosphate acyltransferase alpha (AGPAT1)
4. Water + PA(20:0/12:0) => DG(20:0/12:0/0:0) + Phosphate; enzyme: Phosphatidate phosphatase LPIN1 (LPIN1)
5. Anteisopentadecanoyl-CoA + DG(20:0/12:0/0:0) => Coenzyme A + TG(20:0/12:0/a-15:0); enzyme: Diacylglycerol O-acyltransferase 1 (DGAT1)

Linked pathways:
Glycolysis via Dihydroxyacetone phosphate

References:
PMID 18238778, PMID 21873652, PMID 16214399, PMID 8944226, PMID 24549054, PMID 7772607, PMID 14702039, PMID 17974005